11-oxyandrogens biosynthesis in an organism or community that the file does not name
Subsystem of Fischerella-sp-NIES-3754 (paromita98/RECONSTRUCTION-OF-GENOME-SCALE-METABOLIC-MODEL), a genome-scale metabolic model of an organism or community that the file does not name. It holds 48 reactions and 1 gene.

reaction | equation | compartment | EC | gene rule | PMID
rxn01338_c0: Testosterone:NADP+ 17-oxidoreductase | NADP + Testosterone ⇌ H+ + NADPH + Androstenedione | cytosol | 1.1.1.64 | NZ_AP017305_1_720028_720801 | -
rxn01337_c0: 3beta-Hydroxyandrost-5-en-17-one:NAD+ 3-oxidoreductase/delta5-delta-4 isomerase | NAD + DHA ⇌ H+ + NADH + Androstenedione | cytosol | 1.1.1.145 | - | -
rxn01339_c0: 3beta-Hydroxyandrost-5-en-17-one:NADP+ 3-oxidoreductase | NADP + DHA ⇌ H+ + NADPH + Androstenedione | cytosol | 1.1.1.145 | - | -
rxn01341_c0: 17alpha-Hydroxyprogesterone acetaldehyde-lyase | 17alpha-Hydroxyprogesterone ⇌ Acetaldehyde + Androstenedione | cytosol | 1.14.14.32, 4.1.2.30 | - | -
rxn12159_c0: 17alpha-Hydroxypregnenolone acetaldehyde-lyase | 17alpha-Hydroxypregnenolone ⇌ Acetaldehyde + DHA | cytosol | 1.14.14.32, 4.1.2.30 | - | -
rxn06229_c0: Androstenedione,reduced-adrenal-ferredoxin:oxygen oxidoreductase (11-hydroxylating) | 2 H+ + O2 + Androstenedione + 2 Reduced adrenodoxin → H2O + 4-Androsten-11beta-ol-3,17-dione + 2 Oxidized adrenodoxin | cytosol | 1.14.15.4 | - | -
rxn03255_c0: short-chain dehydrogenase/reductase (SDR) family protein | NAD + 4-Androsten-11beta-ol-3,17-dione ⇌ H+ + NADH + Adrenosterone | cytosol | 1.1.1.146 | - | -
rxn03256_c0: 11beta-Hydroxyandrost-4-ene-3,17-dione:NADP+ 11-oxidoreductase | NADP + 4-Androsten-11beta-ol-3,17-dione ⇌ H+ + NADPH + Adrenosterone | cytosol | 1.1.1.146 | - | -
rxn01586_c0: Pregnenolone:NAD+ 3-oxidoreductase | NAD + Pregnenolone ⇌ H+ + NADH + Progesterone | cytosol | 1.1.1.145 | - | -
rxn01583_c0: 5alpha-pregnane-3,20-dione:NADP+ 5-oxidoreductase | H+ + NADPH + Progesterone → NADP + 5alpha-Pregnane-3,20-dione | cytosol | 1.3.1.22, 1.3.1.4, 1.3.1.30 | - | -
rxn01587_c0: Pregnenolone:NADP+ 3-oxidoreductase | NADP + Pregnenolone ⇌ H+ + NADPH + Progesterone | cytosol | 1.1.1.145 | - | -
rxn06133_c0: progesterone,reduced ferredoxin:oxygen oxidoreductase (11-hydroxylating) | 2 H+ + O2 + Progesterone + 2 Reducedferredoxin → H2O + 2 Oxidizedferredoxin + 11beta-Hydroxyprogesterone | cytosol | 1.14.15.4 | - | -
rxn01809_c0: Testosterone delta5-delat4-isomerase | H+ + NADH + Testosterone ⇌ NAD + Androstenediol | cytosol | 1.1.1.145 | - | -
rxn01810_c0: Testosterone delta5-delat4-isomerase | H+ + NADPH + Testosterone ⇌ NADP + Androstenediol | cytosol | 1.1.1.145 | - | -
rxn01901_c0: 5alpha-cholestan-3-one:NADP+ delta4-oxidoreductase | H+ + NADPH + Cholestenone → NADP + 5alpha-Cholestan-3-one | cytosol | 1.3.1.22, 1.3.1.4, 1.3.1.30 | - | -
rxn02272_c0: 3beta-Hydroxy-delta5-steroid:NAD+ 3-oxidoreductase | NAD + 3beta-Hydroxy-delta5-steroid ⇌ H+ + NADH + 3-Oxo-delta5-steroid | cytosol | 1.1.1.145 | - | -
rxn01914_c0: 3-Oxo-delta5-steroid delta5-delat4-isomerase | 3-Oxo-delta5-steroid ⇌ 3-Oxo-delta4-steroid | cytosol | 5.3.3.1 | - | -
rxn02385_c0: 17alpha-Hydroxypregnenolone:NAD+ 3-oxidoreductase | NAD + 17alpha-Hydroxypregnenolone ⇌ H+ + NADH + 17alpha-Hydroxyprogesterone | cytosol | 1.1.1.145 | - | -
rxn02386_c0: 17alpha-Hydroxypregnenolone:NADP+ 3-oxidoreductase | NADP + 17alpha-Hydroxypregnenolone ⇌ H+ + NADPH + 17alpha-Hydroxyprogesterone | cytosol | 1.1.1.145 | - | -
rxn02387_c0: Steroid,reduced-adrenal-ferredoxin:oxygen oxidoreductase | H+ + O2 + NADPH + 17alpha-Hydroxyprogesterone → H2O + NADP + 21-Deoxycortisol | cytosol | 1.14.15.4 | - | -
rxn11982_c0: steroid,reduced-adrenal-ferredoxin:oxygen oxidoreductase (11-hydroxylating) | 2 H+ + O2 + 17alpha-Hydroxyprogesterone + Reducedferredoxin → H2O + 21-Deoxycortisol + Oxidizedferredoxin | cytosol | 1.14.15.4 | - | -
rxn02443_c0: 3beta-Hydroxyandrost-5-en-17-one acetaldehyde-lyase | O2 + NADPH + 17alpha-Hydroxypregnenolone → H2O + NADP + Acetate + DHA | cytosol | 1.14.14.32, 4.1.2.30 | - | -
rxn02905_c0: 21-Hydroxypregnenolone:NAD+ 3-oxidoreductase | NAD + 21-Hydroxypregnenolone ⇌ H+ + NADH + DOC | cytosol | 1.1.1.145 | - | -
rxn02906_c0: 21-Hydroxypregnenolone:NADP+ 3-oxidoreductase | NADP + 21-Hydroxypregnenolone ⇌ H+ + NADPH + DOC | cytosol | 1.1.1.145 | - | -
rxn06507_c0: 11-deoxycorticosterone,reduced ferredoxin:oxygen oxidoreductase (11-hydroxylating) | 2 H+ + O2 + DOC + 2 Reducedferredoxin → H2O + Corticosterone + 2 Oxidizedferredoxin | cytosol | 1.14.15.4 | - | -
rxn02718_c0: Corticosterone:NADP+ 11-oxidoreductase | NADP + Corticosterone ⇌ H+ + NADPH + 11-Dehydrocorticosterone | cytosol | 1.1.1.146 | - | -
rxn06351_c0: Corticosterone,reduced-adrenal-ferredoxin:oxygen oxidoreductase (18-hydroxylating) | 2 H+ + O2 + Corticosterone + 2 Reduced adrenodoxin → H2O + 2 Oxidized adrenodoxin + 18-Hydroxycorticosterone | cytosol | 1.14.15.4 | - | -
rxn11980_c0: rxn11980 | O2 + Reduced adrenodoxin + 18-Hydroxycorticosterone → 2 H2O + Oxidized adrenodoxin + Aldosterone | cytosol | 1.14.15.4 | - | -
rxn14247_c0: 11-deoxycorticosterone,reduced-adrenal-ferredoxin:oxygenoxidoreductase (11beta,18-hydroxylating) | 3 O2 + DOC + 3 Reduced adrenodoxin → 4 H2O + 3 Oxidized adrenodoxin + Aldosterone | cytosol | 1.14.15.4 | - | -
rxn14322_c0: 5alpha-Dihydrodeoxycorticosterone:NADP+ 5-oxidoreductase | H+ + NADPH + DOC → NADP + Allopregnane-21-ol-3,20-dione | cytosol | 1.3.1.22, 1.3.1.4, 1.3.1.30 | - | -
rxn03198_c0: 16alpha-Hydroxyandrost-4-ene-3,17-dione delta5-delat4-isomerase | H+ + NADH + 4-Androsten-16alpha-ol-3,17-dione ⇌ NAD + 16alpha-Hydroxydehydroepiandrosterone | cytosol | 1.1.1.145 | - | -
rxn03199_c0: 16alpha-Hydroxyandrost-4-ene-3,17-dione delta5-delat4-isomerase | H+ + NADPH + 4-Androsten-16alpha-ol-3,17-dione ⇌ NADP + 16alpha-Hydroxydehydroepiandrosterone | cytosol | 1.1.1.145 | - | -
rxn03309_c0: short-chain dehydrogenase/reductase (SDR) family protein | NAD + Tetrahydrocorticosterone ⇌ H+ + NADH + 5beta-Pregnane-3alpha,21-diol-11,20-dione | cytosol | 1.1.1.146 | - | -
rxn03310_c0: Tetrahydrocorticosterone:NADP+ 11-oxidoreductase | NADP + Tetrahydrocorticosterone ⇌ H+ + NADPH + 5beta-Pregnane-3alpha,21-diol-11,20-dione | cytosol | 1.1.1.146 | - | -
rxn03317_c0: 11-Deoxycortisol delta5-delat4-isomerase | H+ + NADH + Cortodoxone ⇌ NAD + 17alpha,21-Dihydroxypregnenolone | cytosol | 1.1.1.145 | - | -
rxn03318_c0: 17alpha,21-Dihydroxypregnenolone:oxygen oxidoreductase | H+ + O2 + NADPH + 17alpha,21-Dihydroxypregnenolone → H2O + NADP + 11beta,17alpha,21-Trihydroxypregnenolone | cytosol | 1.14.15.4 | - | -
rxn02038_c0: Cortisol delta5-delat4-isomerase | H+ + NADH + Cortisol ⇌ NAD + 11beta,17alpha,21-Trihydroxypregnenolone | cytosol | 1.1.1.145 | - | -
rxn02040_c0: Cortisol delta5-delat4-isomerase | H+ + NADPH + Cortisol ⇌ NADP + 11beta,17alpha,21-Trihydroxypregnenolone | cytosol | 1.1.1.145 | - | -
rxn03319_c0: 11-Deoxycortisol delta5-delat4-isomerase | H+ + NADPH + Cortodoxone ⇌ NADP + 17alpha,21-Dihydroxypregnenolone | cytosol | 1.1.1.145 | - | -
rxn12002_c0: 17alpha,21-dihydroxypregnenolone:oxygen oxidoreductase (11-hydroxylating) | 2 H+ + O2 + 17alpha,21-Dihydroxypregnenolone + Reducedferredoxin → H2O + 11beta,17alpha,21-Trihydroxypregnenolone + Oxidizedferredoxin | cytosol | 1.14.15.4 | - | -
rxn03320_c0: 20alpha-Hydroxycholesterol,hydrogen-donor:oxygen oxidoreductase (17-alpha-hydroxylating) | H+ + O2 + NADPH + 20alpha-Hydroxycholesterol → H2O + NADP + 17alpha,20alpha-Dihydroxycholesterol | cytosol | 1.14.14.19 | - | -
rxn06230_c0: Steroid,reduced-adrenal-ferredoxin:oxygen oxidoreductase (11-hydroxylating) | 2 H+ + O2 + 2 Reduced adrenodoxin + Steroid → H2O + 2 Oxidized adrenodoxin + 11beta-Hydroxysteroid | cytosol | 1.14.15.4 | - | -
rxn06341_c0: 11beta-Hydroxysteroid:NADP+ 11-oxidoreductase | NADP + 11beta-Hydroxysteroid ⇌ H+ + NADPH + 11-Oxosteroid | cytosol | 1.1.1.146 | - | -
rxn06262_c0: Steroid,reduced ferredoxin:oxygen oxidoreductase (11-hydroxylating) | 2 H+ + O2 + Cortodoxone + 2 Reducedferredoxin → H2O + Cortisol + 2 Oxidizedferredoxin | cytosol | 1.14.15.4 | - | -
rxn02035_c0: Cortisol:NADP+ 11-oxidoreductase | NADP + Cortisol ⇌ H+ + NADPH + Cortisone | cytosol | 1.1.1.146 | - | -
rxn02069_c0: 4,5alpha-dihydrocortisone:NADP+ delta4-oxidoreductase | H+ + NADPH + Cortisone → NADP + 4,5alpha-Dihydrocortisone | cytosol | 1.3.1.22, 1.3.1.4, 1.3.1.30 | - | -
rxn07271_c0: Delta5-3-ketosteroid isomerase | Campesterol ⇌ Campest-4-en-3beta-ol | cytosol | 5.3.3.1 | - | -
rxn16257_c0: carbonyl reductase | H+ + NADPH + NNK (carcinogen) ⇌ NADP + 4-(Methylnitrosamino)-1-(3-pyridyl)-1-butanol | cytosol | 1.1.1.146 | - | -